Atrazine degradation in Kluyveromyces lactis (strain ATCC 8585 / CBS 2359 / DSM 70799 / NBRC 1267 / NRRL Y-1140 / WM37)
Subsystem of Path2Models BMID000000140836, a genome-scale metabolic model of Kluyveromyces lactis (strain ATCC 8585 / CBS 2359 / DSM 70799 / NBRC 1267 / NRRL Y-1140 / WM37). It holds 1 reaction and 1 gene.
The model assigns no subsystems; reactions are grouped by the KEGG pathway of their KEGG reaction, so a group may be only a fragment of its pathway. Arrows are two-way because the pipeline did not curate directions.

1. urea-1-carboxylate amidohydrolase, EC 3.5.1.54
   3 H(+) + urea-1-carboxylate + H2O <-> 2 CO(2) + 2 NH4(+)  (intracellular)
   Genes: KLLA0E08119g